One subsystem of iE2348C_1286 (pascalaldo/bigg_models_data), a genome-scale metabolic model of an organism or community that the file does not name: 16 reactions and 15 genes.

1. dihydroxy-acid dehydratase (2,3-dihydroxy-3-methylbutanoate), EC 4.2.1.9
   (R)-2,3-Dihydroxy-3-methylbutanoate => 3-Methyl-2-oxobutanoate + H2O  (cytosol)
   Genes: E2348C_4073

2. 2-isopropylmalate synthase, EC 2.3.3.13
   Acetyl-CoA + H2O + 3-Methyl-2-oxobutanoate => H+ + Coenzyme A + 3-Carboxy-3-hydroxy-4-methylpentanoate  (cytosol)
   Genes: E2348C_0079

3. 2-isopropylmalate hydratase, EC 4.2.1.33
   2-Isopropylmaleate + H2O <=> 3-Carboxy-3-hydroxy-4-methylpentanoate  (cytosol)
   Genes: E2348C_0076 and E2348C_0077

4. valine transaminase, EC 2.6.1.42, 2.6.1.6
   2-Oxoglutarate + L-Valine <=> 3-Methyl-2-oxobutanoate + L-Glutamate  (cytosol)
   Genes: E2348C_4072

5. Valine-pyruvate aminotransferase, EC 2.6.1.66
   3-Methyl-2-oxobutanoate + L-Alanine <=> Pyruvate + L-Valine  (cytosol)
   Genes: E2348C_3824

6. 2-aceto-2-hydroxybutanoate synthase, EC 2.2.1.6
   H+ + Pyruvate + 2-Oxobutanoate => CO2 + (S)-2-Aceto-2-hydroxybutanoate  (cytosol)
   Genes: (E2348C_3985 and E2348C_3986) or (E2348C_0082 and E2348C_0083)

7. ketol-acid reductoisomerase (2-Acetolactate), EC 1.1.1.86
   H+ + Nicotinamide adenine dinucleotide phosphate - reduced + (S)-2-Aceto-2-hydroxybutanoate <=> Nicotinamide adenine dinucleotide phosphate + (R)-2,3-Dihydroxy-3-methylpentanoate  (cytosol)
   Genes: E2348C_4076

8. Dihydroxy-acid dehydratase (2,3-dihydroxy-3-methylpentanoate), EC 4.2.1.9
   (R)-2,3-Dihydroxy-3-methylpentanoate => (S)-3-Methyl-2-oxopentanoate + H2O  (cytosol)
   Genes: E2348C_4073

9. isoleucine transaminase, EC 2.6.1.42
   2-Oxoglutarate + L-Isoleucine <=> L-Glutamate + (S)-3-Methyl-2-oxopentanoate  (cytosol)
   Genes: E2348C_4072

10. leucine transaminase (irreversible), EC 2.6.1.42, 2.6.1.6, 2.6.1.67
   4-Methyl-2-oxopentanoate + L-Glutamate => 2-Oxoglutarate + L-Leucine  (cytosol)
   Genes: E2348C_4072 or E2348C_4369

11. acetolactate synthase, EC 2.2.1.6
   H+ + 2 Pyruvate => CO2 + (S)-2-Acetolactate  (cytosol)
   Genes: (E2348C_3985 and E2348C_3986) or (E2348C_0082 and E2348C_0083)

12. ketol-acid reductoisomerase (2,3-dihydroxy-3-methylbutanoate), EC 1.1.1.383, 1.1.1.86
   (R)-2,3-Dihydroxy-3-methylbutanoate + Nicotinamide adenine dinucleotide phosphate <=> H+ + Nicotinamide adenine dinucleotide phosphate - reduced + (S)-2-Acetolactate  (cytosol)
   Genes: E2348C_4076

13. 3-isopropylmalate dehydrogenase, EC 1.1.1.85
   3-Carboxy-2-hydroxy-4-methylpentanoate + Nicotinamide adenine dinucleotide => H+ + 3-Carboxy-4-methyl-2-oxopentanoate + Nicotinamide adenine dinucleotide - reduced  (cytosol)
   Genes: E2348C_0078

14. 2-Oxo-4-methyl-3-carboxypentanoate decarboxylation, EC 1.1.1.85
   H+ + 3-Carboxy-4-methyl-2-oxopentanoate => 4-Methyl-2-oxopentanoate + CO2  (cytosol)
   Genes: none (spontaneous)

15. 3-isopropylmalate dehydratase, EC 4.2.1.33
   3-Carboxy-2-hydroxy-4-methylpentanoate <=> 2-Isopropylmaleate + H2O  (cytosol)
   Genes: E2348C_0076 and E2348C_0077

16. L-threonine deaminase, EC 4.3.1.19
   L-Threonine => 2-Oxobutanoate + Ammonium  (cytosol)
   Genes: E2348C_3407 or E2348C_4074

Genes: E2348C_3985, E2348C_3986, E2348C_0082, E2348C_0083, E2348C_4073, E2348C_4072, E2348C_0078, E2348C_0076, E2348C_0077, E2348C_0079, E2348C_4076, E2348C_4369, E2348C_3407, E2348C_4074, E2348C_3824

Subsystem: Valine, Leucine, and Isoleucine Metabolism